One subsystem of Lactobacillus ruminis ATCC 25644 (Tjmoutinho/Lactobacillus), a genome-scale metabolic model of Ligilactobacillus ruminis ATCC 25644: 4 reactions and 5 genes.
The model file names no subsystems; reactions are grouped by the subsystem or pathway that their identifiers have in BiGG, VMH, KEGG or MetaCyc, so a group may be only a fragment of its pathway.

1. Palmitoyl-CoA:retinol O-acyltransferase, EC 2.3.1.76
   Palmitoyl-CoA + Retinol <-> CoA + Retinol palmitate  (cytosol)
   Genes: 525362_._12_._peg_._1921

2. Acyl-CoA:retinol O-acyltransferase, EC 2.3.1.76
   Retinol + Acyl-CoA <-> CoA + H+ + Retinyl ester  (cytosol)
   Genes: 525362_._12_._peg_._1921

3. Retinol:NAD+ oxidoreductase, EC 1.1.1.1, 1.1.1.105
   NAD + Retinol <-> NADH + H+ + Retinal  (cytosol)
   Genes: 525362_._12_._peg_._1264 or 525362_._12_._peg_._1522 or 525362_._12_._peg_._1641 or 525362_._12_._peg_._2035

4. Palmitoyl-CoA:retinol O-acyltransferase, EC 2.3.1.76
   Palmitoyl-CoA + 11-cis-Retinol <-> CoA + 11-cis-Retinyl palmitate  (cytosol)
   Genes: 525362_._12_._peg_._1921

Subsystem: Retinol metabolism